Tyrosine metabolism in Streptococcus pneumoniae GA41565
Subsystem of AGORA2 Streptococcus pneumoniae GA41565, a genome-scale metabolic model of Streptococcus pneumoniae GA41565, version 2.01. It holds 3 reactions and 4 genes.

1. prephenate dehydrogenase (PPND), EC 1.3.1.12
   Nicotinamide adenine dinucleotide + Prephenate -> 3-(4-hydroxyphenyl)pyruvate + Carbon dioxide + Nicotinamide adenine dinucleotide - reduced  (cytosol)
   Genes: 760814.3.1348_15.peg

2. Tyrosine Transaminase (TYRTA), EC 2.6.1.1, 2.6.1.5, 2.6.1.57, 2.6.1.9
   2-Oxoglutarate + L-tyrosine <-> 3-(4-hydroxyphenyl)pyruvate + L-glutamate  (cytosol)
   Genes: 760814.3.1519_21.peg or 760814.3.36_18.peg

3. PrephenateNADP+ oxidoreductase(decarboxylating) (PPND2), EC 1.3.1.13
   Nicotinamide adenine dinucleotide phosphate + Prephenate -> 3-(4-hydroxyphenyl)pyruvate + Carbon dioxide + Nicotinamide adenine dinucleotide phosphate - reduced  (cytosol)
   Genes: CN07_RS09830